Cardiolipin Biosynthesis CL(22:5(4Z,7Z,10Z,13Z,16Z)/16:0/22:5(4Z,7Z,10Z,13Z,16Z)/18:1(11Z)) (SMP0095295, PW096316)

Organism: Rattus norvegicus
Category: Metabolic

Description
Cardiolipin (CL) is an important component of the inner mitochondrial membrane where it constitutes about 20% of the total lipid composition. It is essential for the optimal function of numerous enzymes that are involved in mitochondrial energy metabolism (Wikipedia). Cardiolipin biosynthesis occurs mainly in the mitochondria, but there also exists an alternative synthesis route for CDP-diacylglycerol that takes place in the endoplasmic reticulum. This second route may supplement this pathway. All membrane-localized enzymes are coloured dark green in the image. First, dihydroxyacetone phosphate (or glycerone phosphate) from glycolysis is used by the cytosolic enzyme glycerol-3-phosphate dehydrogenase [NAD(+)] to synthesize sn-glycerol 3-phosphate. Second, the mitochondrial outer membrane enzyme glycerol-3-phosphate acyltransferase esterifies an acyl-group to the sn-1 position of sn-glycerol 3-phosphate to form 1-acyl-sn-glycerol 3-phosphate (lysophosphatidic acid or LPA). Third, the enzyme 1-acyl-sn-glycerol-3-phosphate acyltransferase converts LPA into phosphatidic acid (PA or 1,2-diacyl-sn-glycerol 3-phosphate) by esterifying an acyl-group to the sn-2 position of the glycerol backbone. PA is then transferred to the inner mitochondrial membrane to continue cardiolipin synthesis. Fourth, magnesium-dependent phosphatidate cytidylyltransferase catalyzes the conversion of PA into CDP-diacylglycerol. Fifth, CDP-diacylglycerol--glycerol-3-phosphate 3-phosphatidyltransferase synthesizes phosphatidylglycerophosphate (PGP). Sixth, phosphatidylglycerophosphatase and protein-tyrosine phosphatase dephosphorylates PGP to form phosphatidylglycerol (PG). Last, cardiolipin synthase catalyzes the synthesis of cardiolipin by transferring a phosphatidyl group from a second CDP-diacylglycerol to PG. It requires a divalent metal cation cofactor.

Proteins
Phosphatidate cytidylyltransferase (Cds2, G3V8W2); Phosphatidylglycerophosphatase and protein-tyrosine phosphatase 1 (Ptpmt1, G3V7B6); CDP-diacylglycerol--glycerol-3-phosphate 3-phosphatidyltransferase (Pgs1, D4A5W8); Cardiolipin synthase (CMP-forming) (Crls1, Q5U2V5); Glycerol-3-phosphate dehydrogenase [NAD(+)] (Gpd1l, D3ZAP9); Glycerol-3-phosphate acyltransferase 2, mitochondrial (Gpat2, D3ZI76); 1-acylglycerol-3-phosphate O-acyltransferase 1

Metabolites
CDP-DG(22:5(4Z,7Z,10Z,13Z,16Z)/16:0); CDP-DG(22:5(4Z,7Z,10Z,13Z,16Z)/18:1(11Z)); CL(22:5(4Z,7Z,10Z,13Z,16Z)/16:0/22:5(4Z,7Z,10Z,13Z,16Z)/18:1(11Z)); Coenzyme A; Cytidine monophosphate; Cytidine triphosphate; Dihydroxyacetone phosphate; Glycerol 3-phosphate; Hydrogen Ion; LPA(22:5(4Z,7Z,10Z,13Z,16Z)/0:0); NAD; NADH; Osbondoyl-CoA; PA(22:5(4Z,7Z,10Z,13Z,16Z)/16:0); PG(22:5(4Z,7Z,10Z,13Z,16Z)/16:0); PGP(22:5(4Z,7Z,10Z,13Z,16Z)/16:0); Palmityl-CoA; Phosphate; Pyrophosphate; Water

Reactions and transport
1. NADH + Dihydroxyacetone phosphate + Hydrogen Ion => NAD + Glycerol 3-phosphate; catalysed by Glycerol-3-phosphate dehydrogenase [NAD(+)], cytoplasmic (Gpd1l)
2. Osbondoyl-CoA + Glycerol 3-phosphate => Coenzyme A + LPA(22:5(4Z,7Z,10Z,13Z,16Z)/0:0); catalysed by Glycerol-3-phosphate acyltransferase 2, mitochondrial (Gpat2)
3. Palmityl-CoA + LPA(22:5(4Z,7Z,10Z,13Z,16Z)/0:0) => Coenzyme A + PA(22:5(4Z,7Z,10Z,13Z,16Z)/16:0); catalysed by 1-acylglycerol-3-phosphate O-acyltransferase 1
4. Transport: PA(22:5(4Z,7Z,10Z,13Z,16Z)/16:0) [Mitochondrial Outer Membrane] => PA(22:5(4Z,7Z,10Z,13Z,16Z)/16:0) [Mitochondrial Inner Membrane]
5. Cytidine triphosphate + PA(22:5(4Z,7Z,10Z,13Z,16Z)/16:0) => Pyrophosphate + CDP-DG(22:5(4Z,7Z,10Z,13Z,16Z)/16:0); catalysed by Phosphatidate cytidylyltransferase (Cds2); EC 2.7.7.41
6. Glycerol 3-phosphate + CDP-DG(22:5(4Z,7Z,10Z,13Z,16Z)/16:0) => Cytidine monophosphate + PGP(22:5(4Z,7Z,10Z,13Z,16Z)/16:0); catalysed by CDP-diacylglycerol--glycerol-3-phosphate 3-phosphatidyltransferase (Pgs1); EC 2.7.8.5
7. Water + PGP(22:5(4Z,7Z,10Z,13Z,16Z)/16:0) => PG(22:5(4Z,7Z,10Z,13Z,16Z)/16:0) + Phosphate; catalysed by Phosphatidylglycerophosphatase and protein-tyrosine phosphatase 1 (Ptpmt1)
8. PG(22:5(4Z,7Z,10Z,13Z,16Z)/16:0) + CDP-DG(22:5(4Z,7Z,10Z,13Z,16Z)/18:1(11Z)) => Cytidine monophosphate + CL(22:5(4Z,7Z,10Z,13Z,16Z)/16:0/22:5(4Z,7Z,10Z,13Z,16Z)/18:1(11Z)); catalysed by Cardiolipin synthase (CMP-forming) (Crls1)

Linked pathways
Glycolysis via Dihydroxyacetone phosphate